AGORA 1.03 Achromobacter xylosoxidans NBRC 15126 = ATCC 27061: beta-Alanine metabolism
Organism: Achromobacter xylosoxidans NBRC 15126 = ATCC 27061
6 reactions and 12 genes.

1. 3-Hydroxyisobutyryl-Coenzyme A Hydrolase, EC 3.1.2.4
   3-hydroxypropanoyl-CoA(4-) + H2O => 3-hydroxypropionate + CoA + H+  (cytosol)
   Genes: g.208127.CDS.2024

2. Aminobutyraldehyde Dehydrogenase, EC 1.2.1.-, 1.2.1.19, 1.2.1.3
   4-Aminobutanal + H2O + NAD+ => 4-Aminobutanoate + 2 H+ + NADH  (cytosol)
   Genes: (g.208127.CDS.2846 or g.208127.CDS.5981 or g.208127.CDS.5375 or g.208127.CDS.2011 or g.208127.CDS.28) or g.208127.CDS.1949

3. 4-Aminobutyraldehyde:nad[c]+ oxidoreductase
   4-Aminobutanal + H2O + NADP+ <=> 4-Aminobutanoate + 2 H+ + NADPH  (cytosol)
   Genes: g.208127.CDS.2011 or g.208127.CDS.5375 or g.208127.CDS.5981 or g.208127.CDS.2846 or g.208127.CDS.28

4. Aspartate 1-Decarboxylase, EC 4.1.1.11, 4.1.1.15
   L-aspartate(1-) + H+ => beta-alanine + CO2  (cytosol)
   Genes: g.208127.CDS.2794 or (g.208127.CDS.5059 or g.208127.CDS.3998)

5. B-alanine-pyruvate aminotransferase, EC 2.6.1.18
   beta-alanine + pyruvate <=> L-alanine + 3-oxopropanoate  (cytosol)
   Genes: g.208127.CDS.5678 or g.208127.CDS.1724

6. Beta-Aminopropion Aldehyde:NAD+ Oxidoreductase
   beta-Aminopropion aldehyde + H2O + NAD+ => beta-alanine + 2 H+ + NADH  (cytosol)
   Genes: g.208127.CDS.5981 or g.208127.CDS.2846 or g.208127.CDS.5375 or g.208127.CDS.2011 or g.208127.CDS.28

Genes: g.208127.CDS.2024, g.208127.CDS.2846, g.208127.CDS.5981, g.208127.CDS.5375, g.208127.CDS.2011, g.208127.CDS.28, g.208127.CDS.1949, g.208127.CDS.5678, g.208127.CDS.1724, g.208127.CDS.2794, g.208127.CDS.5059, g.208127.CDS.3998